Organism: Bos taurus
Category: Metabolic
Propagated by homology from PW036367

## Reactions among these elements
1. Dihydroxyacetone phosphate + NADH => Glycerol 3-phosphate + NAD; catalyst: Glycerol-3-phosphate dehydrogenase [NAD(+)], cytoplasmic (GPD1)
2. Heneicosanoyl-CoA + Glycerol 3-phosphate => Coenzyme A + LysoPA(21:0/0:0); catalyst: Glycerol-3-phosphate acyltransferase (GNPAT)
3. LysoPA(21:0/0:0) + Eicosanoyl-CoA => Coenzyme A + PA(21:0/20:0); catalyst: 1-Acyl-sn-glycerol-3-phosphate acyltransferase
4. PA(21:0/20:0) + Water => DG(21:0/20:0/0:0) + Phosphate; catalyst: Phosphatidate phosphatase
5. DG(21:0/20:0/0:0) + Isodocosanoyl-CoA => TG(21:0/20:0/i-22:0) + Coenzyme A; catalyst: Diacylglycerol O-acyltransferase

## Proteins
Glycerol-3-phosphate dehydrogenase [NAD(+)], cytoplasmic (GPD1, Q5EA88)

## Metabolites
Coenzyme A; DG(21:0/20:0/0:0); Dihydroxyacetone phosphate; Eicosanoyl-CoA; Glycerol 3-phosphate; Heneicosanoyl-CoA; Hydrogen Ion; Isodocosanoyl-CoA; LysoPA(21:0/0:0); NAD; NADH; PA(21:0/20:0); Phosphate; TG(21:0/20:0/i-22:0); Water

## Summary
A triglyceride (TG, triacylglycerol, TAG, or triacylglyceride) is an ester derived from glycerol and three fatty acids. Triglycerides are the main constituents of body fat in humans and other animals, as well as vegetable fat. They are also present in the blood to enable the bidirectional transference of adipose fat and blood glucose from the liver, and are a major component of human skin oils. (Wikipedia) De novo biosynthesis of triglycerides is also known as the phosphatidic acid pathway, and it is mainly associated with the liver and adipose tissue. All membrane-localized enzymes are coloured dark green in the image. First, dihydroxyacetone phosphate (or glycerone phosphate) from glycolysis is used by the cytosolic enzyme glycerol-3-phosphate dehydrogenase [NAD(+)] to synthesize sn-glycerol 3-phosphate. Second, the mitochondrial outer membrane enzyme glycerol-3-phosphate acyltransferase esterifies an acyl-group to the sn-1 position of sn-glycerol 3-phosphate to form 1-acyl-sn-glycerol 3-phosphate (lysophosphatidic acid or LPA). The next three steps are localized to the endoplasmic reticulum membrane. The enzyme 1-acyl-sn-glycerol-3-phosphate acyltransferase converts LPA into phosphatidic acid (1,2-diacyl-sn-glycerol 3-phosphate) by esterifying an acyl-group to the sn-2 position of the glycerol backbone. Next, magnesium-dependent phosphatidate phosphatase catalyzes the conversion of phosphatidic acid into diacylglycerol. Last, the enzyme diacylglycerol O-acyltransferase synthesizes triacylglycerol from diacylglycerol and a fatty acyl-CoA.

Pathway: De Novo Triacylglycerol Biosynthesis TG(21:0/20:0/i-22:0) (PW162524)